iMG746.kb.fix (nidhi112000/iMG746): Alternate Carbon Metabolism
Organism: an organism or community that the file does not name
5 reactions and 6 genes.
The model file names no subsystems; reactions are grouped by the subsystem or pathway that their identifiers have in BiGG, VMH, KEGG or MetaCyc, so a group may be only a fragment of its pathway.

1. Glycerone phosphate phosphohydrolase (alkaline optimum) (rxn00743_c0), EC 3.1.3.2, 3.1.3.1
   Glycerone-phosphate + H2O -> Glycerone + Phosphate  (cytosol)
   Genes: MBAR_RS06590

2. ATP:D-fructose 6-phosphotransferase (rxn00547_c0), EC 2.7.1.1, 2.7.1.4
   ATP + D-Fructose -> ADP + D-fructose-6-phosphate + H+  (cytosol)
   Genes: MBAR_RS15070

3. D-mannose-6-phosphate aldose-ketose-isomerase (rxn00559_c0), EC 5.3.1.8
   D-mannose-6-phosphate <-> D-fructose-6-phosphate  (cytosol)
   Genes: MBAR_RS16635

4. ribokinase (rxn30058_c0), EC 2.7.1.15
   ATP + D-Ribose -> ADP + H+ + alpha-D-Ribose 5-phosphate  (cytosol)
   Genes: MBAR_RS15410

5. glucan 1,4-alpha-glucosidase, vacuole (rxn13297_c0)
   Glycogen + H2O -> D-Glucose  (cytosol)
   Genes: MBAR_RS02920 and MBAR_RS10165

Genes: MBAR_RS06590, MBAR_RS15070, MBAR_RS15410, MBAR_RS02920, MBAR_RS10165, MBAR_RS16635